Pathway: 2-Oxocarboxylic acid metabolism - Azospirillum lipoferum
KEGG pathway ali01210
Organism: Azospirillum lipoferum (Prokaryotes > Bacteria > Alphaproteobacteria > Azospirillum)
Derived from the reference map by orthology, which does not show that the pathway is active here.
Class: Pathway map

## Valine/isoleucine biosynthesis, pyruvate => valine / 2-oxobutanoate => isoleucine (module M00019, complete in this genome)
1. Pyruvate => (S)-2-Acetolactate. (S)-2-Acetolactate + CO2 <=> 2 Pyruvate (R00226, EC 2.2.1.6). Catalysed by acetolactate synthase I/II/III large subunit: ilvI (AZOLI_2237), ilvB (AZOLI_p30534); acetolactate synthase I/III small subunit: ilvH (AZOLI_2236).
2. (S)-2-Acetolactate <=> 3-Hydroxy-3-methyl-2-oxobutanoic acid (R05071, EC 1.1.1.86). Catalysed by ketol-acid reductoisomerase: ilvC (AZOLI_2232).
3. 3-Hydroxy-3-methyl-2-oxobutanoic acid => (R)-2,3-Dihydroxy-3-methylbutanoate. (R)-2,3-Dihydroxy-3-methylbutanoate + NADP+ <=> 3-Hydroxy-3-methyl-2-oxobutanoic acid + NADPH + H+ (R04440, EC 1.1.1.86). Catalysed by ketol-acid reductoisomerase: ilvC.
Alternative to steps 2-3: (S)-2-Acetolactate => (R)-2,3-Dihydroxy-3-methylbutanoate. (R)-2,3-Dihydroxy-3-methylbutanoate + NADP+ <=> (S)-2-Acetolactate + NADPH + H+ (R04439, EC 1.1.1.86). Catalysed by ketol-acid reductoisomerase: ilvC.
4. (R)-2,3-Dihydroxy-3-methylbutanoate => 3-Methyl-2-oxobutanoic acid. (R)-2,3-Dihydroxy-3-methylbutanoate <=> 3-Methyl-2-oxobutanoic acid + H2O (R04441, EC 4.2.1.9). Catalysed by dihydroxy-acid dehydratase: ilvD1 (AZOLI_p40147).
5. 3-Methyl-2-oxobutanoic acid <=> L-Valine. L-Valine + 2-Oxoglutarate <=> 3-Methyl-2-oxobutanoic acid + L-Glutamate (R01214, EC 2.6.1.42). Catalysed by branched-chain amino acid aminotransferase: AZOLI_2809, pabC (AZOLI_p30457).
6. New starting compound: 2-Oxobutanoate => (S)-2-Aceto-2-hydroxybutanoate. Pyruvate + 2-Oxobutanoate <=> (S)-2-Aceto-2-hydroxybutanoate + CO2 (R08648, EC 2.2.1.6). Catalysed by acetolactate synthase I/II/III large subunit: ilvI, ilvB; acetolactate synthase I/III small subunit: ilvH.
7. (S)-2-Aceto-2-hydroxybutanoate <=> (R)-3-Hydroxy-3-methyl-2-oxopentanoate (R05069, EC 1.1.1.86). Catalysed by ketol-acid reductoisomerase: ilvC.
8. (R)-3-Hydroxy-3-methyl-2-oxopentanoate => (R)-2,3-Dihydroxy-3-methylpentanoate. (R)-2,3-Dihydroxy-3-methylpentanoate + NADP+ <=> (R)-3-Hydroxy-3-methyl-2-oxopentanoate + NADPH + H+ (R05068, EC 1.1.1.86). Catalysed by ketol-acid reductoisomerase: ilvC.
9. (R)-2,3-Dihydroxy-3-methylpentanoate => (S)-3-Methyl-2-oxopentanoic acid. (R)-2,3-Dihydroxy-3-methylpentanoate <=> (S)-3-Methyl-2-oxopentanoic acid + H2O (R05070, EC 4.2.1.9). Catalysed by dihydroxy-acid dehydratase: ilvD1.
10. (S)-3-Methyl-2-oxopentanoic acid <=> L-Isoleucine. L-Isoleucine + 2-Oxoglutarate <=> (S)-3-Methyl-2-oxopentanoic acid + L-Glutamate (R02199, EC 2.6.1.42). Catalysed by branched-chain amino acid aminotransferase: AZOLI_2809, pabC.

## Citrate cycle, first carbon oxidation, oxaloacetate => 2-oxoglutarate (module M00010, complete in this genome)
1. Oxaloacetate + Acetyl-CoA => Citrate. Citrate + CoA <=> Acetyl-CoA + H2O + Oxaloacetate (R00351, EC 2.3.3.1). Catalysed by citrate synthase: gltA1 (AZOLI_1088), gltA2 (AZOLI_p50235).
2. Citrate => Isocitrate. Citrate <=> cis-Aconitate + H2O (R01325, EC 4.2.1.3). Catalysed by aconitate hydratase: acnA (AZOLI_2533); aconitate hydratase 2 / 2-methylisocitrate dehydratase: acnB (AZOLI_p30282). Then: Isocitrate <=> cis-Aconitate + H2O (R01900, EC 4.2.1.3). Catalysed by aconitate hydratase: acnA; aconitate hydratase 2 / 2-methylisocitrate dehydratase: acnB. Alternatively: Citrate <=> Isocitrate (R01324, EC 4.2.1.3). Catalysed by aconitate hydratase: acnA; aconitate hydratase 2 / 2-methylisocitrate dehydratase: acnB.
3. Isocitrate => 2-Oxoglutarate. Isocitrate + NADP+ <=> Oxalosuccinate + NADPH + H+ (R01899, EC 1.1.1.42). Catalysed by isocitrate dehydrogenase: AZOLI_1681, icd (AZOLI_1690). Then: Oxalosuccinate <=> 2-Oxoglutarate + CO2 (R00268, EC 1.1.1.42). Catalysed by isocitrate dehydrogenase: AZOLI_1681, icd. Alternatively: Isocitrate + NADP+ <=> 2-Oxoglutarate + CO2 + NADPH + H+ (R00267, EC 1.1.1.42). Catalysed by isocitrate dehydrogenase: AZOLI_1681, icd.

## Ornithine biosynthesis, glutamate => ornithine (module M00028, complete in this genome)
1. L-Glutamate => N-Acetyl-L-glutamate. Acetyl-CoA + L-Glutamate <=> CoA + N-Acetyl-L-glutamate (R00259, EC 2.3.1.1). Catalysed by glutamate N-acetyltransferase / amino-acid N-acetyltransferase: argJ (AZOLI_0220).
2. N-Acetyl-L-glutamate => N-Acetyl-L-glutamate 5-phosphate. ATP + N-Acetyl-L-glutamate <=> ADP + N-Acetyl-L-glutamate 5-phosphate (R02649, EC 2.7.2.8). Catalysed by acetylglutamate kinase: argB (AZOLI_0381).
3. N-Acetyl-L-glutamate 5-phosphate => N-Acetyl-L-glutamate 5-semialdehyde. N-Acetyl-L-glutamate 5-semialdehyde + Orthophosphate + NADP+ <=> N-Acetyl-L-glutamate 5-phosphate + NADPH + H+ (R03443, EC 1.2.1.38). Catalysed by N-acetyl-gamma-glutamyl-phosphate reductase: argC (AZOLI_p10095).
4. N-Acetyl-L-glutamate 5-semialdehyde => N-Acetylornithine. N-Acetylornithine + 2-Oxoglutarate <=> N-Acetyl-L-glutamate 5-semialdehyde + L-Glutamate (R02283, EC 2.6.1.11). Catalysed by acetylornithine/N-succinyldiaminopimelate aminotransferase: argD (AZOLI_0275).
5. N-Acetylornithine => L-Ornithine. N-Acetylornithine + H2O <=> Acetate + L-Ornithine (R00669, EC 3.5.1.16). Catalysed by acetylornithine deacetylase: AZOLI_p10923, AZOLI_p30396. Alternatively: N-Acetylornithine + L-Glutamate <=> L-Ornithine + N-Acetyl-L-glutamate (R02282, EC 2.3.1.35). Catalysed by glutamate N-acetyltransferase / amino-acid N-acetyltransferase: argJ.

## Leucine biosynthesis, 2-oxoisovalerate => 2-oxoisocaproate (module M00432, complete in this genome)
1. 3-Methyl-2-oxobutanoic acid + Acetyl-CoA => alpha-Isopropylmalate. alpha-Isopropylmalate + CoA <=> Acetyl-CoA + 3-Methyl-2-oxobutanoic acid + H2O (R01213, EC 2.3.3.13). Catalysed by 2-isopropylmalate synthase: leuA (AZOLI_2284), AZOLI_2501.
2. alpha-Isopropylmalate => (2R,3S)-3-Isopropylmalate. alpha-Isopropylmalate <=> 2-Isopropylmaleate + H2O (R03968, EC 4.2.1.33). Catalysed by 3-isopropylmalate/(R)-2-methylmalate dehydratase large subunit: leuC1 (AZOLI_2479), leuC2 (AZOLI_p10237), AZOLI_p20493; 3-isopropylmalate/(R)-2-methylmalate dehydratase small subunit: leuD1 (AZOLI_0698), leuD2 (AZOLI_p10236), AZOLI_p20494. Then: (2R,3S)-3-Isopropylmalate <=> 2-Isopropylmaleate + H2O (R04001, EC 4.2.1.33). Catalysed by 3-isopropylmalate/(R)-2-methylmalate dehydratase large subunit: leuC1, leuC2, AZOLI_p20493; 3-isopropylmalate/(R)-2-methylmalate dehydratase small subunit: leuD1, leuD2, AZOLI_p20494.
3. (2R,3S)-3-Isopropylmalate => 4-Methyl-2-oxopentanoate. (2R,3S)-3-Isopropylmalate + NAD+ <=> (2S)-2-Isopropyl-3-oxosuccinate + NADH + H+ (R04426, EC 1.1.1.85). Catalysed by 3-isopropylmalate dehydrogenase: leuB (AZOLI_0699). Then: 4-Methyl-2-oxopentanoate + CO2 <=> (2S)-2-Isopropyl-3-oxosuccinate (R01652). Non-enzymatic.

## Pyruvate oxidation, pyruvate => acetyl-CoA (module M00307, complete in this genome)
1. Pyruvate + Thiamin diphosphate => 2-(alpha-Hydroxyethyl)thiamine diphosphate. Pyruvate + Thiamin diphosphate <=> 2-(alpha-Hydroxyethyl)thiamine diphosphate + CO2 (R00014, EC 1.2.4.1, 2.2.1.6). Catalysed by pyruvate dehydrogenase E1 component subunit alpha: pdhA (AZOLI_1329); pyruvate dehydrogenase E1 component subunit beta: pdhB (AZOLI_1330); pyruvate dehydrogenase E1 component: AZOLI_p10011; acetolactate synthase I/II/III large subunit: ilvI, ilvB; acetolactate synthase I/III small subunit: ilvH.
2. 2-(alpha-Hydroxyethyl)thiamine diphosphate + Enzyme N6-(lipoyl)lysine <=> [Dihydrolipoyllysine-residue acetyltransferase] S-acetyldihydrolipoyllysine + Thiamin diphosphate (R03270, EC 1.2.4.1). Catalysed by pyruvate dehydrogenase E1 component subunit alpha: pdhA; pyruvate dehydrogenase E1 component subunit beta: pdhB; pyruvate dehydrogenase E1 component: AZOLI_p10011.
3. [Dihydrolipoyllysine-residue acetyltransferase] S-acetyldihydrolipoyllysine => Acetyl-CoA + Enzyme N6-(dihydrolipoyl)lysine. Acetyl-CoA + Enzyme N6-(dihydrolipoyl)lysine <=> CoA + [Dihydrolipoyllysine-residue acetyltransferase] S-acetyldihydrolipoyllysine (R02569, EC 2.3.1.12). Catalysed by pyruvate dehydrogenase E2 component (dihydrolipoyllysine-residue acetyltransferase): acoC (AZOLI_0734), pdhC (AZOLI_1331).
Alternative to steps 1-3: Pyruvate => Acetyl-CoA. Pyruvate + CoA + NAD+ <=> Acetyl-CoA + CO2 + NADH + H+ (R00209, EC 1.2.1.104). Catalysed by pyruvate dehydrogenase E1 component subunit alpha: pdhA; pyruvate dehydrogenase E1 component subunit beta: pdhB; pyruvate dehydrogenase E1 component: AZOLI_p10011; dihydrolipoyl dehydrogenase: lpdA2 (AZOLI_1333), lpdA1 (AZOLI_2619); pyruvate dehydrogenase E2 component (dihydrolipoyllysine-residue acetyltransferase): acoC, pdhC. Alternatively: 2 Reduced ferredoxin + Acetyl-CoA + CO2 + 2 H+ <=> 2 Oxidized ferredoxin + Pyruvate + CoA (R01196, EC 1.2.7.1). Catalysed by pyruvate-ferredoxin/flavodoxin oxidoreductase: AZOLI_p30297. Alternatively: Pyruvate + CoA + Oxidized flavodoxin <=> Acetyl-CoA + CO2 + Reduced flavodoxin (R10866, EC 1.2.8.1). Catalysed by pyruvate-ferredoxin/flavodoxin oxidoreductase: AZOLI_p30297.
4. Enzyme N6-(dihydrolipoyl)lysine => Enzyme N6-(lipoyl)lysine. Enzyme N6-(dihydrolipoyl)lysine + NAD+ <=> Enzyme N6-(lipoyl)lysine + NADH + H+ (R07618, EC 1.8.1.4). Catalysed by dihydrolipoyl dehydrogenase: lpdA2, lpdA1.

## Isoleucine biosynthesis, pyruvate => 2-oxobutanoate (module M00535, partly present)
1. Pyruvate => (R)-2-Methylmalate. Reaction R07399. No gene is listed for this step.
2. (R)-2-Methylmalate => 2-Methylmaleate. (R)-2-Methylmalate <=> 2-Methylmaleate + H2O (R03896, EC 4.2.1.35). Catalysed by 3-isopropylmalate/(R)-2-methylmalate dehydratase large subunit: leuC1, leuC2, AZOLI_p20493; 3-isopropylmalate/(R)-2-methylmalate dehydratase small subunit: leuD1, leuD2, AZOLI_p20494.
3. 2-Methylmaleate => D-erythro-3-Methylmalate. 2-Methylmaleate + H2O <=> D-erythro-3-Methylmalate (R03898, EC 4.2.1.35). Catalysed by 3-isopropylmalate/(R)-2-methylmalate dehydratase large subunit: leuC1, leuC2, AZOLI_p20493; 3-isopropylmalate/(R)-2-methylmalate dehydratase small subunit: leuD1, leuD2, AZOLI_p20494.
4. D-erythro-3-Methylmalate => 2-Oxobutanoate. 2-Oxobutanoate + CO2 + NADH + H+ <=> D-erythro-3-Methylmalate + NAD+ (R00994, EC 1.1.1.85). Catalysed by 3-isopropylmalate dehydrogenase: leuB.

## Further reactions
L-Aspartate => 4-Phospho-L-aspartate. ATP + L-Aspartate <=> ADP + 4-Phospho-L-aspartate (R00480, EC 2.7.2.4). Catalysed by aspartate kinase: lysC (AZOLI_2863).
4-Phospho-L-aspartate => L-Aspartate 4-semialdehyde. L-Aspartate 4-semialdehyde + Orthophosphate + NADP+ <=> 4-Phospho-L-aspartate + NADPH + H+ (R02291, EC 1.2.1.11). Catalysed by aspartate-semialdehyde dehydrogenase: asd2 (AZOLI_1135), asd1 (AZOLI_2484).
Links 2-Oxoglutarate + L-Phenylalanine and L-Glutamate + Phenylpyruvate. L-Phenylalanine + 2-Oxoglutarate <=> Phenylpyruvate + L-Glutamate (R00694, EC 2.6.1.1). Catalysed by aspartate aminotransferase: aatA (AZOLI_2793).
Links 2-Oxoglutarate + L-Tyrosine and L-Glutamate + 3-(4-Hydroxyphenyl)pyruvate. L-Tyrosine + 2-Oxoglutarate <=> 3-(4-Hydroxyphenyl)pyruvate + L-Glutamate (R00734, EC 2.6.1.1). Catalysed by aspartate aminotransferase: aatA.
2-Oxoglutarate => Succinyl-CoA. 2-Oxoglutarate + CoA + NAD+ <=> Succinyl-CoA + CO2 + NADH + H+ (R08549, EC 1.2.1.105). Catalysed by 2-oxoglutarate dehydrogenase E1 component: sucA (AZOLI_0204); dihydrolipoyl dehydrogenase: lpdA2, lpdA1; 2-oxoglutarate dehydrogenase E2 component (dihydrolipoamide succinyltransferase): sucB (AZOLI_0203).
2-Oxoadipate => Glutaryl-CoA. 2-Oxoadipate + CoA + NAD+ <=> Glutaryl-CoA + CO2 + NADH + H+ (R01933, EC 1.2.1.-). Catalysed by dihydrolipoyl dehydrogenase: lpdA2, lpdA1; 2-oxoglutarate dehydrogenase E2 component (dihydrolipoamide succinyltransferase): sucB.
3-Methyl-2-oxobutanoic acid => 2-Methylpropanoyl-CoA. 3-Methyl-2-oxobutanoic acid + CoA + NAD+ <=> 2-Methylpropanoyl-CoA + CO2 + NADH + H+ (R01210, EC 1.2.1.25). Catalysed by dihydrolipoyl dehydrogenase: lpdA2, lpdA1.
2-Oxobutanoate <=> (S)-2-Aminobutanoate. (S)-2-Aminobutanoate + 2-Oxoglutarate <=> 2-Oxobutanoate + L-Glutamate (R10991, EC 2.6.1.42). Catalysed by branched-chain amino acid aminotransferase: AZOLI_2809, pabC.
(S)-3-Methyl-2-oxopentanoic acid => (S)-2-Methylbutanoyl-CoA. (S)-3-Methyl-2-oxopentanoic acid + CoA + NAD+ <=> (S)-2-Methylbutanoyl-CoA + CO2 + NADH + H+ (R03171, EC 1.2.1.25). Catalysed by dihydrolipoyl dehydrogenase: lpdA2, lpdA1.
Oxaloacetate <=> L-Aspartate. L-Aspartate + 2-Oxoglutarate <=> Oxaloacetate + L-Glutamate (R00355, EC 2.6.1.1). Catalysed by aspartate aminotransferase: aatA.
alpha-Isopropylmalate => (2R,3S)-3-Isopropylmalate. (2R,3S)-3-Isopropylmalate <=> alpha-Isopropylmalate (R10170, EC 4.2.1.33). Catalysed by 3-isopropylmalate/(R)-2-methylmalate dehydratase large subunit: leuC1, leuC2, AZOLI_p20493; 3-isopropylmalate/(R)-2-methylmalate dehydratase small subunit: leuD1, leuD2, AZOLI_p20494.
(2R,3S)-3-Isopropylmalate => 4-Methyl-2-oxopentanoate. (2R,3S)-3-Isopropylmalate + NAD+ <=> 4-Methyl-2-oxopentanoate + CO2 + NADH + H+ (R10052, EC 1.1.1.85). Catalysed by 3-isopropylmalate dehydrogenase: leuB.
4-Methyl-2-oxopentanoate <=> L-Leucine. L-Leucine + 2-Oxoglutarate <=> 4-Methyl-2-oxopentanoate + L-Glutamate (R01090, EC 2.6.1.42). Catalysed by branched-chain amino acid aminotransferase: AZOLI_2809, pabC.
4-Methyl-2-oxopentanoate => 3-Methylbutanoyl-CoA. 4-Methyl-2-oxopentanoate + CoA + NAD+ <=> 3-Methylbutanoyl-CoA + CO2 + NADH + H+ (R01651, EC 1.2.1.25). Catalysed by dihydrolipoyl dehydrogenase: lpdA2, lpdA1.
2-(2'-Methylthio)ethylmalic acid <=> 3-(2'-Methylthio)ethylmalic acid (R08620, EC 4.2.1.170). Catalysed by 3-isopropylmalate/(R)-2-methylmalate dehydratase large subunit: leuC1, leuC2, AZOLI_p20493.
Links 2-Oxo-5-methylthiopentanoic acid and Homomethionine. 2-Oxo-5-methylthiopentanoic acid + L-Amino acid <=> Homomethionine + 2-Oxo acid (R08622, EC 2.6.1.-). Catalysed by branched-chain amino acid aminotransferase: AZOLI_2809, pabC.
2-(3'-Methylthio)propylmalic acid <=> 3-(3'-Methylthio)propylmalic acid (R08624, EC 4.2.1.170). Catalysed by 3-isopropylmalate/(R)-2-methylmalate dehydratase large subunit: leuC1, leuC2, AZOLI_p20493.
Links 2-Oxo-6-methylthiohexanoic acid and Dihomomethionine. 2-Oxo-6-methylthiohexanoic acid + L-Amino acid <=> Dihomomethionine + 2-Oxo acid (R08626, EC 2.6.1.-). Catalysed by branched-chain amino acid aminotransferase: AZOLI_2809, pabC.
2-(4'-Methylthio)butylmalic acid <=> 3-(4'-Methylthio)butylmalic acid (R08628, EC 4.2.1.170). Catalysed by 3-isopropylmalate/(R)-2-methylmalate dehydratase large subunit: leuC1, leuC2, AZOLI_p20493.
2-(5'-Methylthio)pentylmalic acid <=> 3-(5'-Methylthio)pentylmalic acid (R08634, EC 4.2.1.170). Catalysed by 3-isopropylmalate/(R)-2-methylmalate dehydratase large subunit: leuC1, leuC2, AZOLI_p20493.
2-(6'-Methylthio)hexylmalic acid <=> 3-(6'-Methylthio)hexylmalic acid (R08641, EC 4.2.1.170). Catalysed by 3-isopropylmalate/(R)-2-methylmalate dehydratase large subunit: leuC1, leuC2, AZOLI_p20493.
2-(7'-Methylthio)heptylmalic acid <=> 3-(7'-Methylthio)heptylmalic acid (R08645, EC 4.2.1.170). Catalysed by 3-isopropylmalate/(R)-2-methylmalate dehydratase large subunit: leuC1, leuC2, AZOLI_p20493.

## Modules complete in this genome
Valine/isoleucine biosynthesis, pyruvate => valine / 2-oxobutanoate => isoleucine (M00019)
Ornithine biosynthesis, glutamate => ornithine (M00028)
Citrate cycle, first carbon oxidation, oxaloacetate => 2-oxoglutarate (M00010)
Citrate cycle, second carbon oxidation, 2-oxoglutarate => oxaloacetate (M00011)
Leucine biosynthesis, 2-oxoisovalerate => 2-oxoisocaproate (M00432)
Pyruvate oxidation, pyruvate => acetyl-CoA (M00307)
